One subsystem of Path2Models BMID000000142221, a genome-scale metabolic model of Corynebacterium pseudotuberculosis (strain 1002): 1 reaction and 1 gene.
The model assigns no subsystems; reactions are grouped by the KEGG pathway of their KEGG reaction, so a group may be only a fragment of its pathway. Arrows are two-way because the pipeline did not curate directions.

1. (S)-3-Hydroxybutanoyl-CoA hydro-lyase, EC 4.2.1.-, 4.2.1.116, 4.2.1.17, 4.2.1.55
   H2O + crotonoyl-CoA(4-) <-> (S)-3-hydroxybutanoyl-CoA(4-)  (intracellular)
   Genes: Cp1002_0610
   KEGG R03026

Subsystem: Lysine degradation